blankName (saracardoso/Metabolic_Models): C5-branched dibasic acid metabolism
Organism: Homo sapiens
8 reactions and 3 genes.

1. MAR08664, EC 4.2.1.56
   (3S)-citramalyl-CoA => H2O + itaconyl-CoA  (mitochondria) Closed in the default model.

2. MAR08662, EC 6.2.1.5
   CoA + GTP + itaconate <=> GDP + itaconyl-CoA + Pi  (mitochondria)
   Genes: (SUCLG1 and SUCLG2) or (SUCLA2 and SUCLG1)

3. MAR08663, EC 6.2.1.5
   ADP + itaconyl-CoA + Pi <=> ATP + CoA + itaconate  (mitochondria)
   Genes: (SUCLG1 and SUCLG2) or (SUCLA2 and SUCLG1)

4. MAR08665, EC 4.2.1.56
   (3S)-citramalyl-CoA => H2O + mesaconyl-CoA  (mitochondria) Closed in the default model.

5. MAR08667, EC 6.2.1.5
   ADP + mesaconyl-CoA + Pi <=> ATP + CoA + mesaconate  (mitochondria)
   Genes: (SUCLG1 and SUCLG2) or (SUCLA2 and SUCLG1)

6. MAR08668, EC 6.2.1.5
   CoA + GTP + mesaconate <=> GDP + mesaconyl-CoA + Pi  (mitochondria)
   Genes: (SUCLG1 and SUCLG2) or (SUCLA2 and SUCLG1)

7. MAR08669
   H2O + mesaconyl-CoA => acetyl-CoA + pyruvate  (mitochondria) Closed in the default model.

8. MAR08666, EC 4.1.3.25
   (3S)-citramalyl-CoA => acetyl-CoA + pyruvate  (mitochondria) Closed in the default model.

Genes: SUCLG1, SUCLG2, SUCLA2